A KEGG organism pathway
Organism: Shewanella baltica BA175 (Prokaryotes > Bacteria > other Gammaproteobacteria > Shewanella)
Derived from the reference map by orthology, which does not show that the pathway is active here.

[Reaction sequence 1]
(1) Oxaloacetate + Propanoyl-CoA <=> 2-Methylcitrate. 2-Methylcitrate + CoA <=> Propanoyl-CoA + Oxaloacetate + H2O (R00931, EC 2.3.3.5). Catalysed by 2-methylcitrate synthase: Sbal175_0363.
(2) 2-Methylcitrate => 2-Methyl-trans-aconitate. 2-Methylcitrate <=> 2-Methyl-trans-aconitate + H2O (R11263, EC 4.2.1.117). Catalysed by 2-methylcitrate dehydratase (2-methyl-trans-aconitate forming): Sbal175_0362.
(3) 2-Methyl-trans-aconitate <=> (Z)-But-2-ene-1,2,3-tricarboxylate (R11264, EC 5.3.3.-). Catalysed by 2-methylaconitate isomerase: Sbal175_0361.
(4) (Z)-But-2-ene-1,2,3-tricarboxylate <=> (2S,3R)-3-Hydroxybutane-1,2,3-tricarboxylate. (2S,3R)-3-Hydroxybutane-1,2,3-tricarboxylate <=> (Z)-But-2-ene-1,2,3-tricarboxylate + H2O (R04425, EC 4.2.1.99). Catalysed by aconitate hydratase 2 / 2-methylisocitrate dehydratase: Sbal175_0504.
(5) (2S,3R)-3-Hydroxybutane-1,2,3-tricarboxylate <=> Succinate. (2S,3R)-3-Hydroxybutane-1,2,3-tricarboxylate <=> Pyruvate + Succinate (R00409, EC 4.1.3.30). Catalysed by isocitrate/methylisocitrate lyase: Sbal175_3019; methylisocitrate lyase: Sbal175_0364.
(6) Succinate => Fumarate. Quinone + Succinate <=> Hydroquinone + Fumarate (R02164, EC 1.3.5.1). Catalysed by succinate dehydrogenase flavoprotein subunit: Sbal175_1861; succinate dehydrogenase iron-sulfur subunit: Sbal175_1862; succinate dehydrogenase cytochrome b subunit: Sbal175_1859; succinate dehydrogenase membrane anchor subunit: Sbal175_1860.
(7) Fumarate => (S)-Malate. (S)-Malate <=> Fumarate + H2O (R01082, EC 4.2.1.2). Catalysed by fumarate hydratase, class I: Sbal175_2435; fumarate hydratase, class II: Sbal175_0606.
(8) (S)-Malate => Oxaloacetate. (S)-Malate + NAD+ <=> Oxaloacetate + NADH + H+ (R00342, EC 1.1.1.37). Catalysed by malate dehydrogenase: Sbal175_3606.

[Further reactions]
* Propenoyl-CoA <=> 3-Hydroxypropionyl-CoA. 3-Hydroxypropionyl-CoA <=> Propenoyl-CoA + H2O (R03045, EC 4.2.1.17). Catalysed by 3-hydroxyacyl-CoA dehydrogenase / enoyl-CoA hydratase / 3-hydroxybutyryl-CoA epimerase: Sbal175_1592; 3-hydroxyacyl-CoA dehydrogenase / enoyl-CoA hydratase / 3-hydroxybutyryl-CoA epimerase / enoyl-CoA isomerase: Sbal175_0020.
* 3-Oxopropanoate => Acetyl-CoA. 3-Oxopropanoate + CoA + NAD+ <=> Acetyl-CoA + CO2 + NADH + H+ (R00705, EC 1.2.1.18, 1.2.1.27). Catalysed by malonate-semialdehyde dehydrogenase (acetylating) / methylmalonate-semialdehyde dehydrogenase: Sbal175_2835, Sbal175_3180.
* 3-Oxopropanoate => Acetyl-CoA. 3-Oxopropanoate + CoA + NADP+ <=> Acetyl-CoA + CO2 + NADPH + H+ (R00706, EC 1.2.1.18). Catalysed by malonate-semialdehyde dehydrogenase (acetylating) / methylmalonate-semialdehyde dehydrogenase: Sbal175_2835, Sbal175_3180.
* Propanoyl-CoA <=> Propionyladenylate. Propionyladenylate + CoA <=> AMP + Propanoyl-CoA (R00926, EC 6.2.1.1, 6.2.1.17). Catalysed by acetyl-CoA synthetase: Sbal175_2590; propionyl-CoA synthetase: Sbal175_1525.
* Propionyladenylate <=> Propanoate. ATP + Propanoate <=> Diphosphate + Propionyladenylate (R01354, EC 6.2.1.1, 6.2.1.17). Catalysed by acetyl-CoA synthetase: Sbal175_2590; propionyl-CoA synthetase: Sbal175_1525.
* Propanoyl phosphate <=> Propanoyl-CoA. Propanoyl-CoA + Orthophosphate <=> Propanoyl phosphate + CoA (R00921, EC 2.3.1.8). Catalysed by phosphate acetyltransferase: Sbal175_1672.
* 2-Oxobutanoate <=> Propanoyl-CoA. 2-Oxobutanoate + CoA <=> Propanoyl-CoA + Formate (R06987, EC 2.3.1.54). Catalysed by formate C-acetyltransferase: Sbal175_1676.
* Thiamin diphosphate + 2-Oxobutanoate => 2-(alpha-Hydroxypropyl)thiamine diphosphate. 2-Oxobutanoate + Thiamin diphosphate <=> 2-(alpha-Hydroxypropyl)thiamine diphosphate + CO2 (R10996, EC 1.2.4.4). Catalysed by 2-oxoisovalerate dehydrogenase E1 component subunit alpha: Sbal175_2270; 2-oxoisovalerate dehydrogenase E1 component subunit beta: Sbal175_2269.
* 2-(alpha-Hydroxypropyl)thiamine diphosphate + Enzyme N6-(lipoyl)lysine <=> Enzyme N6-(S-propyldihydrolipoyl)lysine + Thiamin diphosphate (R10997, EC 1.2.4.4). Catalysed by 2-oxoisovalerate dehydrogenase E1 component subunit alpha: Sbal175_2270; 2-oxoisovalerate dehydrogenase E1 component subunit beta: Sbal175_2269.
* Enzyme N6-(S-propyldihydrolipoyl)lysine => Enzyme N6-(dihydrolipoyl)lysine + Propanoyl-CoA. Propanoyl-CoA + Enzyme N6-(dihydrolipoyl)lysine <=> CoA + Enzyme N6-(S-propyldihydrolipoyl)lysine (R10998, EC 2.3.1.168). Catalysed by 2-oxoisovalerate dehydrogenase E2 component (dihydrolipoyl transacylase): Sbal175_2268.
* Enzyme N6-(dihydrolipoyl)lysine => Enzyme N6-(lipoyl)lysine. Enzyme N6-(dihydrolipoyl)lysine + NAD+ <=> Enzyme N6-(lipoyl)lysine + NADH + H+ (R07618, EC 1.8.1.4). Catalysed by dihydrolipoyl dehydrogenase: Sbal175_0495.
* Propanoate <=> Propanoyl phosphate. ATP + Propanoate <=> ADP + Propanoyl phosphate (R01353, EC 2.7.2.1). Catalysed by acetate kinase: Sbal175_1673.
* Propenoyl-CoA => Propanoyl-CoA. Propanoyl-CoA + NADP+ <=> Propenoyl-CoA + NADPH + H+ (R00919, EC 1.3.1.-). Catalysed by acrylyl-CoA reductase (NADPH): Sbal175_3992.
* 3-Oxopropanoate <=> beta-Alanine. L-Alanine + 3-Oxopropanoate <=> Pyruvate + beta-Alanine (R00907, EC 2.6.1.18). Catalysed by beta-alanine--pyruvate transaminase: Sbal175_3179.
* beta-Alanine <=> 3-Oxopropanoate. beta-Alanine + 2-Oxoglutarate <=> 3-Oxopropanoate + L-Glutamate (R00908, EC 2.6.1.19). Catalysed by 4-aminobutyrate aminotransferase / (S)-3-amino-2-methylpropionate transaminase / 5-aminovalerate transaminase: Sbal175_3156.
* Acetyl-CoA => Malonyl-CoA. ATP + Acetyl-CoA + HCO3- <=> ADP + Orthophosphate + Malonyl-CoA (R00742, EC 6.4.1.2). Catalysed by acetyl-CoA carboxylase biotin carboxyl carrier protein: Sbal175_3776.
* (S)-Methylmalonate semialdehyde => Propanoyl-CoA. (S)-Methylmalonate semialdehyde + CoA + NAD+ <=> Propanoyl-CoA + CO2 + NADH + H+ (R00935, EC 1.2.1.27). Catalysed by malonate-semialdehyde dehydrogenase (acetylating) / methylmalonate-semialdehyde dehydrogenase: Sbal175_2835, Sbal175_3180.
* Succinate <=> Succinyl-CoA. ATP + Succinate + CoA <=> ADP + Orthophosphate + Succinyl-CoA (R00405, EC 6.2.1.5). Catalysed by succinyl-CoA synthetase alpha subunit: Sbal175_1866; succinyl-CoA synthetase beta subunit: Sbal175_1865.
* Methylglyoxal => Hydroxyacetone. Methylglyoxal + NADPH + H+ <=> Hydroxyacetone + NADP+ (R02528, EC 1.1.1.-). Catalysed by NADP-dependent alcohol dehydrogenase: Sbal175_3980.
* Hydroxyacetone => Propane-1,2-diol. Propane-1,2-diol + NAD+ <=> Hydroxyacetone + NADH + H+ (R10717, EC 1.1.1.6). Catalysed by glycerol dehydrogenase: Sbal175_1016.
* (S)-Lactaldehyde <=> Methylglyoxal. (S)-Lactaldehyde + NAD+ <=> Methylglyoxal + NADH + H+ (R10715, EC 1.1.1.6). Catalysed by glycerol dehydrogenase: Sbal175_1016.

The pathway described above: Propanoate metabolism - Shewanella baltica BA175
KEGG pathway sbb00640
Class: Metabolism > Carbohydrate metabolism

[Modules complete in this genome]
* Methylcitrate cycle (M00982)
